A KEGG organism pathway
Organism: Halorubrum sp. BOL3-1 (Prokaryotes > Archaea > Methanobacteriota > Halorubrum)
Genes are placed on KEGG's reference pathway by orthology. The organism may not use every step.

## Reactions
Ammonia => L-Glutamine. ATP + L-Glutamate + Ammonia <=> ADP + Orthophosphate + L-Glutamine (R00253, EC 6.3.1.2). Catalysed by glutamine synthetase: glnA (EKH57_13085).
L-Glutamine => L-Glutamate. 2 L-Glutamate + 2 Oxidized ferredoxin <=> L-Glutamine + 2-Oxoglutarate + 2 Reduced ferredoxin + 2 H+ (R00021, EC 1.4.7.1). Catalysed by glutamate synthase (ferredoxin): EKH57_07395.
L-Glutamate <=> Ammonia. L-Glutamate + NAD+ + H2O <=> 2-Oxoglutarate + Ammonia + NADH + H+ (R00243, EC 1.4.1.3). Catalysed by glutamate dehydrogenase (NAD(P)+): EKH57_06570, EKH57_06785, EKH57_16905.
L-Glutamate <=> Ammonia. L-Glutamate + NADP+ + H2O <=> 2-Oxoglutarate + Ammonia + NADPH + H+ (R00248, EC 1.4.1.3). Catalysed by glutamate dehydrogenase (NAD(P)+): EKH57_06570, EKH57_06785, EKH57_16905.

The pathway described above: Nitrogen metabolism - Halorubrum sp. BOL3-1
KEGG pathway halb00910
Class: Metabolism > Energy metabolism

The biological process of the nitrogen cycle is a complex interplay among different microorganisms catalyzing different reactions, where nitrogen is found in various oxidation states ranging from +5 in nitrate to -3 in ammonia. The core nitrogen cycle involves four reduction pathways and two oxidation pathways. Nitrogen fixation is the process of reducing atmospheric molecular nitrogen to ammonia, a biologically useful reduced form incorporated into amino acids and other vital compounds. The ability of fixing atmospheric nitrogen by the nitrogenase enzyme complex is present in restricted prokaryotes (diazotrophs). The other reduction pathways are assimilatory nitrate reduction and dissimilatory nitrate reduction both for conversion to ammonia, and denitrification. Denitrification is a respiration in which nitrate or nitrite is reduced as a terminal electron acceptor under low oxygen or anoxic conditions, producing gaseous nitrogen compounds (N2, NO and N2O) to the atmosphere. The two oxidation pathways are nitrification and anaerobic ammonium oxidation (anammox). Nitrification is the oxidation of ammonia (NH3) with oxygen into nitrite followed by the oxidation of nitrite into nitrate. The first step is performed by ammonia-oxidizing microorganisms (e.g., Nitrosomonas and Nitrosococcus) and the second step by nitrite-oxidizing microorganisms (e.g., Nitrobacter). Anammox is a biochemical process of oxidizing ammonium (NH4+) into dinitrogen gas (N2) using nitrite as an electron acceptor. It occurs in the anammoxosome, a membrane bound compartment inside the cytoplasm, of anammox bacteria (e.g., Planctomycetes).
